1313.39228 (emmamglass/Bacterial_Pathogens_GENRE_Database): Terpenoid backbone biosynthesis
Organism: an organism or community that the file does not name
11 reactions and 8 genes.
The model file names no subsystems; reactions are grouped by the subsystem or pathway that their identifiers have in BiGG, VMH, KEGG or MetaCyc, so a group may be only a fragment of its pathway.
Gene identifiers with a prefix, such as spv:SPH_0490, appear to be sequence matches in KEGG and can belong to other species.

reaction | equation | compartment | EC | gene rule | PMID
Atp:(R)-5-Phosphomevalonate Phosphotransferase | 5-phosphomevalonate + ATP + H+ <=> 5-diphosphomevalonate + ADP | cytosol | 2.7.4.2 | spv:SPH_0490 | -
Atp:(R)-5-Diphosphomevalonate Carboxy-Lyase (Adding Atp; Isopentenyl-Diphosphate-Forming) | 5-diphosphomevalonate + ATP => Isopentenyldiphosphate + ADP + Phosphate + CO2 | cytosol | 4.1.1.33 | spw:SPCG_0377 | -
(2E,6E)-farnesyl diphosphate synthase | Isopentenyldiphosphate + Geranyldiphosphate => Farnesyldiphosphate + PPi + H+ | cytosol | 2.5.1.10 | snm:SP70585_1255 | -
Trans,Trans-Farnesyl-Diphosphate:Isopentenyl-Diphosphate Farnesyltranstransferase | Isopentenyldiphosphate + Farnesyldiphosphate => Geranylgeranyl diphosphate + PPi + H+ | cytosol | 2.5.1.29 | snm:SP70585_1255 | -
(2E,6E)-farnesyl diphosphate synthetase | DMAPP + Isopentenyldiphosphate => PPi + H+ + Geranyldiphosphate | cytosol | 2.5.1.1 | snm:SP70585_1255 | -
Di-Trans,Poly-Cis-Decaprenyl-Diphosphate:Isopentenyl-Diphosphate | trans,trans,cis-Geranylgeranyl diphosphate + 7 Isopentenyldiphosphate => 7 PPi + 7 H+ + Bactoprenyl diphosphate | cytosol | 2.5.1.31 | spn:SP_0261 | -
Isopentenylpyrophosphate Isomerase | Isopentenyldiphosphate <=> DMAPP | cytosol | 5.3.3.2 | snm:SP70585_0455 | -
Hydroxymethylglutaryl-Coa Reductase | Mevalonic acid + 2 NAD + CoA <=> 2 NADH + 2 H+ + HMG-CoA | cytosol | 1.1.1.88 | sni:INV104_14710 | -
(E)-4-hydroxy-3-methylbut-2-en-1-yl diphosphate reductase | 1-Hydroxy-2-methyl-2-butenyl 4-diphosphate + NADH + H+ => H2O + NAD + DMAPP | cytosol | 1.17.1.2 | sth:STH1670 | -
(E)-4-hydroxy-3-methylbut-2-en-1-yl diphosphate reductase | NADPH + H+ + 1-Hydroxy-2-methyl-2-butenyl 4-diphosphate => H2O + NADP + Isopentenyldiphosphate | cytosol | 1.17.1.2 | sth:STH1670 | -
CAAX protease | S-Farnesyl protein + H2O <=> Peptide + Protein C-terminal S-farnesyl-L-cysteine | cytosol | 3.4.22.-, 3.4.24.84 | bue:BRPE67_ACDS20200 | -